Pathway: Carbon metabolism - Corynebacterium pyruviciproducens
KEGG pathway cpyr01200
Organism: Corynebacterium pyruviciproducens (Prokaryotes > Bacteria > Actinomycetota > Corynebacterium)
Derived from the reference map by orthology, which does not show that the pathway is active here.
Class: Pathway map

[Pentose phosphate pathway (Pentose phosphate cycle) (module M00004, complete in this genome)]
1) beta-D-Glucose 6-phosphate => D-Glucono-1,5-lactone 6-phosphate. beta-D-Glucose 6-phosphate + NADP+ <=> D-Glucono-1,5-lactone 6-phosphate + NADPH + H+ (R02736, EC 1.1.1.363, 1.1.1.49). Catalysed by glucose-6-phosphate 1-dehydrogenase: zwf (CYJ47_05765). Alternatively: beta-D-Glucose 6-phosphate + NAD+ <=> D-Glucono-1,5-lactone 6-phosphate + NADH + H+ (R10907, EC 1.1.1.363). Catalysed by glucose-6-phosphate 1-dehydrogenase: zwf.
2) D-Glucono-1,5-lactone 6-phosphate => 6-Phospho-D-gluconate. D-Glucono-1,5-lactone 6-phosphate + H2O <=> 6-Phospho-D-gluconate (R02035, EC 3.1.1.31). Catalysed by 6-phosphogluconolactonase: pgl (CYJ47_05755).
3) 6-Phospho-D-gluconate => D-Ribulose 5-phosphate. 6-Phospho-D-gluconate + NADP+ <=> D-Ribulose 5-phosphate + CO2 + NADPH + H+ (R01528, EC 1.1.1.44). Catalysed by 6-phosphogluconate dehydrogenase: gndA (CYJ47_06295). Alternatively: 6-Phospho-D-gluconate + NAD+ <=> D-Ribulose 5-phosphate + CO2 + NADH + H+ (R10221, EC 1.1.1.343). Catalysed by 6-phosphogluconate dehydrogenase: gndA.
4) D-Ribulose 5-phosphate <=> D-Xylulose 5-phosphate (R01529, EC 5.1.3.1). Catalysed by ribulose-phosphate 3-epimerase: rpe (CYJ47_05655).
5) From the product of step 3: D-Ribulose 5-phosphate <=> D-Ribose 5-phosphate. D-Ribose 5-phosphate <=> D-Ribulose 5-phosphate (R01056, EC 5.3.1.6). Catalysed by ribose 5-phosphate isomerase B: CYJ47_03065.
6) D-Ribose 5-phosphate + D-Xylulose 5-phosphate <=> Sedoheptulose 7-phosphate + D-Glyceraldehyde 3-phosphate. Sedoheptulose 7-phosphate + D-Glyceraldehyde 3-phosphate <=> D-Ribose 5-phosphate + D-Xylulose 5-phosphate (R01641, EC 2.2.1.1). Catalysed by transketolase: tkt (CYJ47_05775).
7) Sedoheptulose 7-phosphate + D-Glyceraldehyde 3-phosphate <=> D-Erythrose 4-phosphate + D-Fructose 6-phosphate (R08575, EC 2.2.1.2). Catalysed by transaldolase: tal (CYJ47_05770).
8) D-Erythrose 4-phosphate + D-Xylulose 5-phosphate <=> D-Fructose 6-phosphate + D-Glyceraldehyde 3-phosphate. D-Fructose 6-phosphate + D-Glyceraldehyde 3-phosphate <=> D-Erythrose 4-phosphate + D-Xylulose 5-phosphate (R01067, EC 2.2.1.1). Catalysed by transketolase: tkt.
9) D-Fructose 6-phosphate <=> alpha-D-Glucose 6-phosphate. alpha-D-Glucose 6-phosphate <=> D-Fructose 6-phosphate (R13199, EC 5.3.1.9). Catalysed by glucose-6-phosphate isomerase: pgi (CYJ47_08620).
10) alpha-D-Glucose 6-phosphate <=> beta-D-Glucose 6-phosphate (R02739, EC 5.3.1.9). Catalysed by glucose-6-phosphate isomerase: pgi.

[Glycolysis (Embden-Meyerhof pathway), glucose => pyruvate (module M00001, complete in this genome)]
1) alpha-D-Glucose => alpha-D-Glucose 6-phosphate. ATP + alpha-D-Glucose <=> ADP + alpha-D-Glucose 6-phosphate (R01786, EC 2.7.1.2). Catalysed by glucokinase: CYJ47_02770, CYJ47_04040. Alternatively: Polyphosphate + alpha-D-Glucose <=> Polyphosphate + alpha-D-Glucose 6-phosphate (R02189, EC 2.7.1.63). Catalysed by polyphosphate glucokinase: CYJ47_05230.
2) alpha-D-Glucose 6-phosphate <=> D-Fructose 6-phosphate. Reaction R13199 (pgi), as in step 9 of module M00004.
3) D-Fructose 6-phosphate => D-Fructose 1,6-bisphosphate. ATP + D-Fructose 6-phosphate <=> ADP + D-Fructose 1,6-bisphosphate (R00756, EC 2.7.1.11). Catalysed by ATP-dependent phosphofructokinase / diphosphate-dependent phosphofructokinase: CYJ47_07355.
4) D-Fructose 1,6-bisphosphate <=> Glycerone phosphate + D-Glyceraldehyde 3-phosphate (R01068, EC 4.1.2.13). Catalysed by fructose-bisphosphate aldolase, class II: fbaA (CYJ47_00780).
5) Glycerone phosphate <=> D-Glyceraldehyde 3-phosphate. D-Glyceraldehyde 3-phosphate <=> Glycerone phosphate (R01015, EC 5.3.1.1). Catalysed by triosephosphate isomerase (TIM): tpiA (CYJ47_05720).
6) D-Glyceraldehyde 3-phosphate <=> 3-Phospho-D-glyceroyl phosphate. D-Glyceraldehyde 3-phosphate + Orthophosphate + NAD+ <=> 3-Phospho-D-glyceroyl phosphate + NADH + H+ (R01061, EC 1.2.1.12). Catalysed by glyceraldehyde 3-phosphate dehydrogenase (phosphorylating): gap (CYJ47_05710).
7) 3-Phospho-D-glyceroyl phosphate <=> 3-Phospho-D-glycerate. ATP + 3-Phospho-D-glycerate <=> ADP + 3-Phospho-D-glyceroyl phosphate (R01512, EC 2.7.2.3). Catalysed by phosphoglycerate kinase: CYJ47_05715.
8) 3-Phospho-D-glycerate <=> 2-Phospho-D-glycerate. 2-Phospho-D-glycerate <=> 3-Phospho-D-glycerate (R01518, EC 5.4.2.11). Catalysed by 2,3-bisphosphoglycerate-dependent phosphoglycerate mutase: CYJ47_10710.
9) 2-Phospho-D-glycerate <=> Phosphoenolpyruvate. 2-Phospho-D-glycerate <=> Phosphoenolpyruvate + H2O (R00658, EC 4.2.1.11). Catalysed by enolase 1/2/3: eno (CYJ47_08285).
10) Phosphoenolpyruvate => Pyruvate. ATP + Pyruvate <=> ADP + Phosphoenolpyruvate (R00200, EC 2.7.1.40). Catalysed by pyruvate kinase: CYJ47_00070, pyk (CYJ47_04465).

[Citrate cycle (TCA cycle, Krebs cycle) (module M00009, complete in this genome)]
1) Acetyl-CoA + Oxaloacetate <=> Citrate. Citrate + CoA <=> Acetyl-CoA + H2O + Oxaloacetate (R00351, EC 2.3.3.1). Catalysed by citrate synthase: CYJ47_08710.
2) Citrate => Isocitrate. Citrate <=> cis-Aconitate + H2O (R01325, EC 4.2.1.3). Catalysed by aconitate hydratase A / 2-methylisocitrate dehydratase: can (CYJ47_05930). Then: Isocitrate <=> cis-Aconitate + H2O (R01900, EC 4.2.1.3). Catalysed by aconitate hydratase A / 2-methylisocitrate dehydratase: can. Alternatively: Citrate <=> Isocitrate (R01324, EC 4.2.1.3). Catalysed by aconitate hydratase A / 2-methylisocitrate dehydratase: can.
3) Isocitrate => 2-Oxoglutarate. Isocitrate + NADP+ <=> Oxalosuccinate + NADPH + H+ (R01899, EC 1.1.1.42). Catalysed by isocitrate dehydrogenase: CYJ47_09505. Then: Oxalosuccinate <=> 2-Oxoglutarate + CO2 (R00268, EC 1.1.1.42). Catalysed by isocitrate dehydrogenase: CYJ47_09505. Alternatively: Isocitrate + NADP+ <=> 2-Oxoglutarate + CO2 + NADPH + H+ (R00267, EC 1.1.1.42). Catalysed by isocitrate dehydrogenase: CYJ47_09505.
4) 2-Oxoglutarate + Enzyme N6-(lipoyl)lysine => [Dihydrolipoyllysine-residue succinyltransferase] S-succinyldihydrolipoyllysine. 2-Oxoglutarate + Thiamin diphosphate <=> 3-Carboxy-1-hydroxypropyl-ThPP + CO2 (R00621, EC 1.2.4.2). Catalysed by multifunctional 2-oxoglutarate metabolism enzyme: CYJ47_07890. Then: 3-Carboxy-1-hydroxypropyl-ThPP + Enzyme N6-(lipoyl)lysine <=> [Dihydrolipoyllysine-residue succinyltransferase] S-succinyldihydrolipoyllysine + Thiamin diphosphate (R03316, EC 1.2.4.2). Catalysed by multifunctional 2-oxoglutarate metabolism enzyme: CYJ47_07890. Alternatively: 2-Oxoglutarate + Enzyme N6-(lipoyl)lysine <=> [Dihydrolipoyllysine-residue succinyltransferase] S-succinyldihydrolipoyllysine + CO2 (R01700, EC 1.2.4.2). Catalysed by multifunctional 2-oxoglutarate metabolism enzyme: CYJ47_07890.
5) [Dihydrolipoyllysine-residue succinyltransferase] S-succinyldihydrolipoyllysine => Succinyl-CoA + Enzyme N6-(dihydrolipoyl)lysine. Succinyl-CoA + Enzyme N6-(dihydrolipoyl)lysine <=> CoA + [Dihydrolipoyllysine-residue succinyltransferase] S-succinyldihydrolipoyllysine (R02570, EC 2.3.1.61). Catalysed by multifunctional 2-oxoglutarate metabolism enzyme: CYJ47_07890.
6) Enzyme N6-(dihydrolipoyl)lysine => Enzyme N6-(lipoyl)lysine. Enzyme N6-(dihydrolipoyl)lysine + NAD+ <=> Enzyme N6-(lipoyl)lysine + NADH + H+ (R07618, EC 1.8.1.4). Catalysed by dihydrolipoyl dehydrogenase: lpdA (CYJ47_10790).
7) Succinyl-CoA <=> Succinate. Succinyl-CoA + Acetate <=> Acetyl-CoA + Succinate (R10343, EC 2.8.3.18). Catalysed by succinyl-CoA:acetate CoA-transferase: CYJ47_01605.
8) Succinate <=> Fumarate. Quinone + Succinate <=> Hydroquinone + Fumarate (R02164, EC 1.3.5.1). Catalysed by succinate dehydrogenase flavoprotein subunit: CYJ47_10780; succinate dehydrogenase iron-sulfur subunit: CYJ47_10775; succinate dehydrogenase cytochrome b subunit: CYJ47_10785.
9) Fumarate <=> (S)-Malate. (S)-Malate <=> Fumarate + H2O (R01082, EC 4.2.1.2). Catalysed by fumarate hydratase, class II: CYJ47_08160.
10) (S)-Malate => Oxaloacetate. (S)-Malate + NAD+ <=> Oxaloacetate + NADH + H+ (R00342, EC 1.1.1.37). Catalysed by malate dehydrogenase: CYJ47_03155. Alternatively: (S)-Malate + Quinone <=> Oxaloacetate + Hydroquinone (R00361, EC 1.1.5.4). Catalysed by malate dehydrogenase (quinone): mqo (CYJ47_04725).

[Glycine cleavage system (module M00621, complete in this genome)]
1) Glycine + Lipoylprotein <=> [Protein]-S8-aminomethyldihydrolipoyllysine + CO2 (R03425, EC 1.4.4.2). Catalysed by glycine cleavage system P protein (glycine dehydrogenase): gcvP (CYJ47_03935).
2) [Protein]-S8-aminomethyldihydrolipoyllysine + Tetrahydrofolate <=> Dihydrolipoylprotein + 5,10-Methylenetetrahydrofolate + Ammonia (R04125, EC 2.1.2.10). Catalysed by glycine cleavage system T protein (aminomethyltransferase): gcvT (CYJ47_03930).
3) Dihydrolipoylprotein => Lipoylprotein. Dihydrolipoylprotein + NAD+ <=> Lipoylprotein + NADH + H+ (R03815, EC 1.8.1.4). Catalysed by dihydrolipoyl dehydrogenase: lpdA.
4) From the substrate of step 2: Glycine + Tetrahydrofolate => Ammonia + 5,10-Methylenetetrahydrofolate. Glycine + Tetrahydrofolate + NAD+ <=> 5,10-Methylenetetrahydrofolate + Ammonia + CO2 + NADH + H+ (R01221, EC 1.4.1.27). Catalysed by glycine cleavage system P protein (glycine dehydrogenase): gcvP; dihydrolipoyl dehydrogenase: lpdA; glycine cleavage system T protein (aminomethyltransferase): gcvT; glycine cleavage system H protein: gcvH (CYJ47_03925).

[Serine biosynthesis, glycerate-3P => serine (module M00020, complete in this genome)]
1) 3-Phospho-D-glycerate => 3-Phosphonooxypyruvate. 3-Phospho-D-glycerate + NAD+ <=> 3-Phosphonooxypyruvate + NADH + H+ (R01513, EC 1.1.1.95). Catalysed by D-3-phosphoglycerate dehydrogenase / 2-oxoglutarate reductase: serA (CYJ47_07225).
2) 3-Phosphonooxypyruvate => O-Phospho-L-serine. O-Phospho-L-serine + 2-Oxoglutarate <=> 3-Phosphonooxypyruvate + L-Glutamate (R04173, EC 2.6.1.52). Catalysed by phosphoserine aminotransferase: serC (CYJ47_08715).
3) O-Phospho-L-serine => L-Serine. O-Phospho-L-serine + H2O <=> L-Serine + Orthophosphate (R00582, EC 3.1.3.3). Catalysed by phosphoserine phosphatase: serB (CYJ47_02520).

[Cysteine biosynthesis, serine => cysteine (module M00021, complete in this genome)]
1) L-Serine => O-Acetyl-L-serine. L-Serine + Acetyl-CoA <=> O-Acetyl-L-serine + CoA (R00586, EC 2.3.1.30). Catalysed by serine O-acetyltransferase: epsC (CYJ47_01645).
2) O-Acetyl-L-serine + Hydrogen sulfide => L-Cysteine. O-Acetyl-L-serine + Hydrogen sulfide <=> L-Cysteine + Acetate (R00897, EC 2.5.1.47). Catalysed by cysteine synthase: cysK (CYJ47_01650).

[Phosphate acetyltransferase-acetate kinase pathway, acetyl-CoA => acetate (module M00579, complete in this genome)]
1) Acetyl-CoA <=> Acetyl phosphate. Acetyl-CoA + Orthophosphate <=> CoA + Acetyl phosphate (R00230, EC 2.3.1.8). Catalysed by phosphate acetyltransferase: pta (CYJ47_00830).
2) Acetyl phosphate <=> Acetate. ATP + Acetate <=> ADP + Acetyl phosphate (R00315, EC 2.7.2.1). Catalysed by acetate kinase: CYJ47_00835.

[Reductive pentose phosphate cycle (Calvin cycle) (module M00165, partly present)]
1) CO2 + D-Ribulose 1,5-bisphosphate => 3-Phospho-D-glycerate. Reaction R00024. No gene is listed for this step.
2) 3-Phospho-D-glycerate <=> 3-Phospho-D-glyceroyl phosphate. Reaction R01512 (CYJ47_05715), as in step 7 of module M00001.
3) 3-Phospho-D-glyceroyl phosphate <=> D-Glyceraldehyde 3-phosphate. Reaction R01061 (gap), as in step 6 of module M00001.
4) D-Glyceraldehyde 3-phosphate <=> Glycerone phosphate. Reaction R01015 (tpiA), as in step 5 of module M00001.
5) D-Glyceraldehyde 3-phosphate + Glycerone phosphate <=> D-Fructose 1,6-bisphosphate. Reaction R01068 (fbaA), as in step 4 of module M00001.
6) D-Fructose 1,6-bisphosphate => D-Fructose 6-phosphate. D-Fructose 1,6-bisphosphate + H2O <=> D-Fructose 6-phosphate + Orthophosphate (R00762, EC 3.1.3.11). Catalysed by fructose-1,6-bisphosphatase II: glpX (CYJ47_08155).
7) D-Fructose 6-phosphate + D-Glyceraldehyde 3-phosphate <=> D-Erythrose 4-phosphate + D-Xylulose 5-phosphate. Reaction R01067 (tkt), as in step 8 of module M00004.
8) D-Erythrose 4-phosphate + Glycerone phosphate => Sedoheptulose 1,7-bisphosphate. Sedoheptulose 1,7-bisphosphate <=> Glycerone phosphate + D-Erythrose 4-phosphate (R01829, EC 4.1.2.13). Catalysed by fructose-bisphosphate aldolase, class II: fbaA.
9) From the product of step 7: D-Erythrose 4-phosphate + D-Fructose 6-phosphate <=> Sedoheptulose 7-phosphate + D-Glyceraldehyde 3-phosphate. Reaction R08575 (tal), as in step 7 of module M00004.
10) From the product of step 8: Sedoheptulose 1,7-bisphosphate => Sedoheptulose 7-phosphate. Reaction R01845. No gene is listed for this step.
11) Sedoheptulose 7-phosphate + D-Glyceraldehyde 3-phosphate <=> D-Ribose 5-phosphate + D-Xylulose 5-phosphate. Reaction R01641 (tkt), as in step 6 of module M00004.
12) D-Ribose 5-phosphate <=> D-Ribulose 5-phosphate. Reaction R01056 (CYJ47_03065), as in step 5 of module M00004.
13) From the product of step 11: D-Xylulose 5-phosphate <=> D-Ribulose 5-phosphate. Reaction R01529 (rpe), as in step 4 of module M00004.
14) D-Ribulose 5-phosphate => D-Ribulose 1,5-bisphosphate. Reaction R01523. No gene is listed for this step.

[Propanoyl-CoA metabolism, propanoyl-CoA => succinyl-CoA (module M00741, partly present)]
1) Propanoyl-CoA => (S)-Methylmalonyl-CoA. ATP + Propanoyl-CoA + HCO3- <=> ADP + Orthophosphate + (S)-Methylmalonyl-CoA (R01859, EC 6.4.1.3). Catalysed by acetyl-CoA/propionyl-CoA/long-chain acyl-CoA carboxylase, biotin carboxylase, biotin carboxyl carrier protein: CYJ47_09420; propionyl-CoA/long-chain acyl-CoA carboxylase carboxyl transferase subunit: CYJ47_09385.
2) (S)-Methylmalonyl-CoA => (R)-Methylmalonyl-CoA. (R)-Methylmalonyl-CoA <=> (S)-Methylmalonyl-CoA (R02765, EC 5.1.99.1). Catalysed by methylmalonyl-CoA/ethylmalonyl-CoA epimerase: mce (CYJ47_07520).
3) (R)-Methylmalonyl-CoA <=> Succinyl-CoA (R00833, EC 5.4.99.2). Catalysed by methylmalonyl-CoA mutase: CYJ47_05985.

[Further reactions]
- Acetyl-CoA => Malonyl-CoA. ATP + Acetyl-CoA + HCO3- <=> ADP + Orthophosphate + Malonyl-CoA (R00742, EC 6.4.1.2). Catalysed by acetyl-CoA/propionyl-CoA/long-chain acyl-CoA carboxylase, biotin carboxylase, biotin carboxyl carrier protein: CYJ47_09420.
- (2S)-Ethylmalonyl-CoA <=> (2R)-Ethylmalonyl-CoA (R09979, EC 5.1.99.1). Catalysed by methylmalonyl-CoA/ethylmalonyl-CoA epimerase: mce.
- Pyruvate => Oxaloacetate. ATP + Pyruvate + HCO3- <=> ADP + Orthophosphate + Oxaloacetate (R00344, EC 6.4.1.1). Catalysed by pyruvate carboxylase: CYJ47_09425.
- Hydrogen peroxide => Oxygen. 2 Hydrogen peroxide <=> Oxygen + 2 H2O (R00009, EC 1.11.1.6). Catalysed by catalase: CYJ47_03865.
- Glycine => L-Serine. 5,10-Methylenetetrahydrofolate + Glycine + H2O <=> Tetrahydrofolate + L-Serine (R00945, EC 2.1.2.1). Catalysed by glycine hydroxymethyltransferase: glyA (CYJ47_08220).
- Formate + Tetrahydrofolate => 10-Formyltetrahydrofolate. Tetrahydrofolate + Formate + ATP <=> ADP + Orthophosphate + 10-Formyltetrahydrofolate (R00943, EC 6.3.4.3). Catalysed by formate--tetrahydrofolate ligase: CYJ47_06085.
- 10-Formyltetrahydrofolate => 5,10-Methenyltetrahydrofolate. 5,10-Methenyltetrahydrofolate + H2O <=> 10-Formyltetrahydrofolate + H+ (R01655, EC 3.5.4.9). Catalysed by methylenetetrahydrofolate dehydrogenase (NADP+) / methenyltetrahydrofolate cyclohydrolase: CYJ47_09545.
- 5,10-Methenyltetrahydrofolate => 5,10-Methylenetetrahydrofolate. 5,10-Methylenetetrahydrofolate + NADP+ <=> 5,10-Methenyltetrahydrofolate + NADPH (R01220, EC 1.5.1.5). Catalysed by methylenetetrahydrofolate dehydrogenase (NADP+) / methenyltetrahydrofolate cyclohydrolase: CYJ47_09545.
- 5,10-Methylenetetrahydrofolate => 5-Methyltetrahydrofolate. 5-Methyltetrahydrofolate + NAD+ <=> 5,10-Methylenetetrahydrofolate + NADH + H+ (R07168, EC 1.5.1.54). Catalysed by methylenetetrahydrofolate reductase (NADH): metF (CYJ47_09530).
- D-Ribose 5-phosphate <=> 5-Phospho-alpha-D-ribose 1-diphosphate. ATP + D-Ribose 5-phosphate <=> AMP + 5-Phospho-alpha-D-ribose 1-diphosphate (R01049, EC 2.7.6.1). Catalysed by ribose-phosphate pyrophosphokinase: CYJ47_08330.
- (Z)-But-2-ene-1,2,3-tricarboxylate <=> (2S,3R)-3-Hydroxybutane-1,2,3-tricarboxylate. (2S,3R)-3-Hydroxybutane-1,2,3-tricarboxylate <=> (Z)-But-2-ene-1,2,3-tricarboxylate + H2O (R04425, EC 4.2.1.99). Catalysed by aconitate hydratase A / 2-methylisocitrate dehydratase: can.
- Pyruvate => Acetyl-CoA. Pyruvate + CoA + NAD+ <=> Acetyl-CoA + CO2 + NADH + H+ (R00209, EC 1.2.1.104). Catalysed by pyruvate dehydrogenase E1 component: aceE (CYJ47_03650); dihydrolipoyl dehydrogenase: lpdA; pyruvate dehydrogenase E2 component (dihydrolipoyllysine-residue acetyltransferase): sucB (CYJ47_03940).
- 2-Oxoglutarate => Succinyl-CoA. 2-Oxoglutarate + CoA + NAD+ <=> Succinyl-CoA + CO2 + NADH + H+ (R08549, EC 1.2.1.105). Catalysed by dihydrolipoyl dehydrogenase: lpdA; multifunctional 2-oxoglutarate metabolism enzyme: CYJ47_07890.
- alpha-D-Glucose 6-phosphate <=> beta-D-Fructose 6-phosphate (R02740, EC 5.3.1.9). Catalysed by glucose-6-phosphate isomerase: pgi.
- L-Serine => Ammonia + Pyruvate. L-Serine <=> Pyruvate + Ammonia (R00220, EC 4.3.1.17, 4.3.1.19). Catalysed by L-serine dehydratase: CYJ47_05470; threonine dehydratase: ilvA (CYJ47_04320).
- Ammonia => Carbamoyl phosphate. ATP + Ammonia + HCO3- <=> ADP + Carbamoyl phosphate + H2O (R00150, EC 2.7.2.2). Catalysed by carbamate kinase: arcC (CYJ47_12395).
- D-Gluconic acid => 6-Phospho-D-gluconate. ATP + D-Gluconic acid <=> ADP + 6-Phospho-D-gluconate (R01737, EC 2.7.1.12). Catalysed by gluconokinase: CYJ47_02435, CYJ47_02650; gluconokinase: CYJ47_09940.

[Modules complete in this genome]
- Serine biosynthesis, glycerate-3P => serine (M00020)
- Cysteine biosynthesis, serine => cysteine (M00021)
- Citrate cycle, first carbon oxidation, oxaloacetate => 2-oxoglutarate (M00010)
- Citrate cycle, second carbon oxidation, 2-oxoglutarate => oxaloacetate (M00011)
- Glycolysis, core module involving three-carbon compounds (M00002)
- Pentose phosphate pathway (Pentose phosphate cycle) (M00004)
- PRPP biosynthesis, ribose-5P => PRPP (M00005)
- Pentose phosphate pathway, oxidative phase, glucose-6P => ribulose-5P (M00006)
- Glycolysis (Embden-Meyerhof pathway), glucose => pyruvate (M00001)
- Pentose phosphate pathway, non-oxidative phase, fructose-6P => ribose-5P (M00007)
- Citrate cycle (TCA cycle, Krebs cycle) (M00009)
- Glycine cleavage system (M00621)
- Phosphate acetyltransferase-acetate kinase pathway, acetyl-CoA => acetate (M00579)
- Pyruvate oxidation, pyruvate => acetyl-CoA (M00307)
